beta-Alanine metabolism in Clostridioides difficile CF5
Subsystem of 699036.5 (emmamglass/PATHGENN), a genome-scale metabolic model of Clostridioides difficile CF5. It holds 4 reactions and 4 genes.
The model file names no subsystems; reactions are grouped by the subsystem or pathway that their identifiers have in BiGG, VMH, KEGG or MetaCyc, so a group may be only a fragment of its pathway.
Identifiers like psyt:DSAG12_01122 are KEGG genes, often of other species, which seem to stand in for this genome's matching genes.

1. Propanoyl-Coa:(Acceptor) 2,3-Oxidoreductase (rxn32155_c), EC 1.3.99.3
   Acrylyl-CoA + FADH2 => FAD + Propionyl-CoA  (cytosol)
   Genes: psyt:DSAG12_01122

2. 3-aminopropanal:NAD+ oxidoreductase (rxn31895_c), EC 1.2.1.-, 1.2.1.19, 1.2.1.3
   3-Aminopropanal + H2O + NAD <=> NADH + 2 H+ + beta-Alanine  (cytosol)
   Genes: cdc:CD196_2070

3. 3-Aminopropanoate:2-oxoglutarate aminotransferase (rxn28267_c), EC 2.6.1.19, 2.6.1.55
   2-Oxoglutarate + beta-Alanine <=> 3-Oxopropanoate + L-Glutamate  (cytosol)
   Genes: cdf:CD630_21580

4. Pantoate:Beta-Alanine Ligase (Amp-Forming) (rxn35352_c), EC 6.3.2.1
   Pantoate + ATP + beta-Alanine => PAN + PPi + AMP + 2 H+  (cytosol)
   Genes: cdf:CD630_15120

Genes: cdf:CD630_21580, psyt:DSAG12_01122, cdf:CD630_15120, cdc:CD196_2070